One subsystem of GCF_964248195.1 (pascalaldo/bigg_models_data), a genome-scale metabolic model of an organism or community that the file does not name: 28 reactions and 6 genes.
The model file names no subsystems; reactions are grouped by the subsystem or pathway that their identifiers have in BiGG, VMH, KEGG or MetaCyc, so a group may be only a fragment of its pathway.

1. Aminopeptidase
   Gly asn L + H2O <=> L-Asparagine + Glycine  (cytosol)
   Genes: CLOINNGCF_964248195_18020

2. Aminopeptidase
   Gly asp L + H2O <=> L-Aspartate + Glycine  (cytosol)
   Genes: CLOINNGCF_964248195_18020

3. Aminopeptidase
   Ala L asp L + H2O <=> L-Alanine + L-Aspartate  (cytosol)
   Genes: CLOINNGCF_964248195_18020

4. L-alanine dehydrogenase, EC 1.4.1.1
   L-Alanine + H2O + NAD+ => H+ + NADH + Ammonium + Pyruvate  (cytosol)
   Genes: CLOINNGCF_964248195_07520

5. Aminopeptidase
   Ala-Gln + H2O <=> L-Alanine + L-Glutamine  (cytosol)
   Genes: CLOINNGCF_964248195_18020

6. Aminopeptidase
   H2O + H+ + Met L ala L C8H16N2O3S <=> L-Alanine + L-Methionine  (cytosol)
   Genes: CLOINNGCF_964248195_18020

7. Aminopeptidase
   Ala-L-Thr-L + H2O <=> L-Alanine + L-Threonine  (cytosol)
   Genes: CLOINNGCF_964248195_18020

8. Aminopeptidase
   L-alanylglycine + H2O <=> L-Alanine + Glycine  (cytosol)
   Genes: CLOINNGCF_964248195_18020

9. Aminopeptidase
   Ala L glu L + H2O <=> L-Alanine + L-Glutamate  (cytosol)
   Genes: CLOINNGCF_964248195_18020

10. Aminopeptidase
   Ala-Leu + H2O <=> L-Alanine + L-Leucine  (cytosol)
   Genes: CLOINNGCF_964248195_18020

11. Aminopeptidase
   Ala-His + H2O <=> L-Alanine + L-Histidine  (cytosol)
   Genes: CLOINNGCF_964248195_18020

12. Gly-Leu aminopeptidase
   Gly-Leu + H2O <=> Glycine + L-Leucine + H+  (cytosol)
   Genes: CLOINNGCF_964248195_18020

13. Aminopeptidase
   Gly-Gln + H2O <=> L-Glutamine + Glycine  (cytosol)
   Genes: CLOINNGCF_964248195_18020

14. Carbamoyl-phosphate synthase (glutamine-hydrolysing)
   2 ATP + L-Glutamine + H2O + Bicarbonate => 2 ADP + Carbamoyl phosphate + L-Glutamate + 2 H+ + Phosphate  (cytosol)
   Genes: CLOINNGCF_964248195_09165 and CLOINNGCF_964248195_09170

15. Aminopeptidase
   Gly glu L + H2O <=> L-Glutamate + Glycine  (cytosol)
   Genes: CLOINNGCF_964248195_18020

16. Ornithine transacetylase, EC 2.3.1.35
   N2-Acetyl-L-ornithine + L-Glutamate <=> N-Acetyl-L-glutamate + Ornithine  (cytosol)
   Genes: CLOINNGCF_964248195_20170

17. Aminopeptidase
   Gly-Met + H2O <=> Glycine + L-Methionine  (cytosol)
   Genes: CLOINNGCF_964248195_18020

18. Gly-Cys aminopeptidase
   Gly-Cys + H2O <=> L-Cysteine + Glycine + H+  (cytosol)
   Genes: CLOINNGCF_964248195_18020

19. Gly-Phe aminopeptidase
   Gly-Phe + H2O <=> Glycine + L-Phenylalanine + H+  (cytosol)
   Genes: CLOINNGCF_964248195_18020

20. Gly-Try aminopeptidase
   Gly-Tyr + H2O <=> Glycine + L-Tyrosine + H+  (cytosol)
   Genes: CLOINNGCF_964248195_18020

21. Pyridoxal-5-phosphate synthase
   Glyceraldehyde 3-phosphate + L-Glutamine + Alpha-D-Ribose 5-phosphate => L-Glutamate + 3 H2O + H+ + Phosphate + Pyridoxal 5'-phosphate  (cytosol)

22. Phospho-threonine phosphatase
   H2O + L-Threonine O-3-phosphate <=> Phosphate + L-Threonine  (cytosol)
   Genes: CLOINNGCF_964248195_07940

23. L-Aspartate 2-oxoglutarate aminotransferase
   L-Arogenate + Oxaloacetate <=> L-Aspartate + Prephenate + H+  (cytosol)

24. Aminopeptidase
   Gly pro L C7H12N2O3 + H2O => Glycine + H+ + L-Proline  (cytosol)
   Genes: CLOINNGCF_964248195_18020

25. Aminopeptidase
   H2O + Proline-histidine-glutamine tripeptide => L-Glutamate + L-Histidine + L-Proline  (cytosol)
   Genes: CLOINNGCF_964248195_18020

26. Aminopeptidase
   H2O + Lysine-glutamine-glycine tripeptide => L-Glutamate + Glycine + L-Lysine  (cytosol)
   Genes: CLOINNGCF_964248195_18020

27. Aminopeptidase
   Glycine-glycine-glutamine tripeptide + H2O => L-Glutamine + 2 Glycine  (cytosol)
   Genes: CLOINNGCF_964248195_18020

28. Aminopeptidase
   H2O + Serine-glutamine-glycine tripeptide => L-Glutamate + Glycine + L-Serine  (cytosol)
   Genes: CLOINNGCF_964248195_18020

Genes: CLOINNGCF_964248195_07520, CLOINNGCF_964248195_18020, CLOINNGCF_964248195_09165, CLOINNGCF_964248195_09170, CLOINNGCF_964248195_20170, CLOINNGCF_964248195_07940

Subsystem: Amino Acid Metabolism